Alternate Carbon Metabolism in Corynebacterium aurimucosum ATCC 700975
Subsystem of EMBL GEMs Corynebacterium aurimucosum ATCC 700975, a genome-scale metabolic model of Corynebacterium aurimucosum ATCC 700975. It holds 75 reactions and 45 genes.
The model file names no subsystems; reactions are grouped by the subsystem or pathway that their identifiers have in BiGG, VMH, KEGG or MetaCyc, so a group may be only a fragment of its pathway.

reaction | equation | compartment | EC | gene rule | PMID
2hh24dd hydratase | H2O + 2-Hydroxyhepta-2-4-dienedioate -> 2,4-Dihydroxyhept-2-enedioate | cytosol | - | hpaH [WP_010187987_1] | -
2,4-dihydroxyhept-2-ene-1,7-dioic acid aldolase | 2,4-Dihydroxyhept-2-enedioate -> Pyruvate + Succinic semialdehyde | cytosol | 4.1.2.52 | CAURI_RS13025 [WP_010187985_1] | -
Methylisocitrate lyase | Methylisocitrate <-> Pyruvate + Succinate | cytosol | 4.1.3.30 | prpB [WP_010189378_1] | -
3-oxoacid CoA-transferase (Succinyl-CoA: 3-methylbutanoate) | Succinyl-CoA + 3-Methylbutanoic acid <-> Succinate + Isovaleryl-CoA | cytosol | - | - | -
4-methyl-2-oxopentaoate dehydrogenase (ferredoxin) | 4-Methyl-2-oxopentanoate + CoA + Ferredoxin (oxidized form 4:2) <-> CO2 + H+ + Isovaleryl-CoA + Ferredoxin (reduced form 4:2) | cytosol | - | - | -
Butyraldehyde:ferredoxin oxidoreductase | Butanal + H2O + Ferredoxin (oxidized form 4:2) <-> Butyrate (n-C4:0) + 3 H+ + Ferredoxin (reduced form 4:2) | cytosol | - | - | -
Propanoyl-CoA: succinate CoA-transferase | Propanoyl-CoA + Succinate -> Propionate (n-C3:0) + Succinyl-CoA | cytosol | 2.8.3.1 | CAURI_RS11290 [WP_010189024_1] | -
Propionate kinase | ADP + Propanoyl phosphate <-> ATP + Propionate (n-C3:0) | cytosol | 2.7.2.15 | CAURI_RS11970 [WP_010188744_1] or otsB [WP_010188896_1] | -
Methylmalonyl-CoA mutase | Succinyl-CoA -> (R)-Methylmalonyl-CoA | cytosol | 5.4.99.2 | - | -
Methylmalonyl-CoA epimerase | (R)-Methylmalonyl-CoA <-> (S)-Methylmalonyl-CoA | cytosol | 5.1.99.1 | CAURI_RS04650 [WP_010187489_1] | -
5-dehydro-D-gluconate reductase | 5-Dehydro-D-gluconate + H+ + NADPH <-> D-Gluconate + NADP+ | cytosol | 1.1.1.69 | - | -
Gluconokinase | ATP + D-Gluconate -> 6-Phospho-D-gluconate + ADP + H+ | cytosol | 2.7.1.12 | WP_010189274.1 | -
N-Acetylneuraminate lyase | N-Acetylneuraminate -> N-Acetyl-D-mannosamine + Pyruvate | cytosol | 4.1.3.3 | CAURI_RS03240 [WP_010189290_1] | -
N-acetyl-D-mannosamine kinase | N-Acetyl-D-mannosamine + ATP -> N-Acetyl-D-mannosamine 6-phosphate + ADP + H+ | cytosol | 2.7.1.60 | - | -
N-acetylmannosamine 6-phosphate epimerase | N-Acetyl-D-mannosamine 6-phosphate <-> N-Acetyl-D-glucosamine 6-phosphate | cytosol | 5.1.3.9 | CAURI_RS03250 [WP_012714887_1] | -
N-acetylglucosamine-6-phosphate deacetylase | N-Acetyl-D-glucosamine 6-phosphate + H2O -> Acetate + D-Glucosamine 6-phosphate | cytosol | 3.5.1.25 | CAURI_RS01365 [WP_010189904_1] | -
Glucosamine-6-phosphate deaminase | D-Glucosamine 6-phosphate + H2O -> D-Fructose 6-phosphate + Ammonium | cytosol | 3.5.99.6 | nagB [WP_010189902_1] | -
D-fructose 6-phosphate phosphatase | D-Fructose 6-phosphate + H2O -> D-Fructose + Phosphate | cytosol | - | CAURI_RS12470 [WP_010188531_1] or WP_012714952.1 | -
Hexokinase (D-fructose:ATP) | ATP + D-Fructose -> ADP + D-Fructose 6-phosphate + H+ | cytosol | 2.7.1.4 | CAURI_RS02180 [WP_010189638_1] | -
Mannose-6-phosphate isomerase | D-Mannose 6-phosphate <-> D-Fructose 6-phosphate | cytosol | 5.3.1.8 | manA [WP_010189199_1] | -
Aldehyde dehydrogenase (phenylacetaldehyde, NAD) | H2O + NAD+ + Phenylacetaldehyde <-> 2 H+ + NADH + Phenylacetic acid | cytosol | 1.2.1.5 | CAURI_RS13000 [WP_010187980_1] | -
Aldehyde dehydrogenase (propanal, NADP) | H2O + NADP+ + Propanal -> 2 H+ + NADPH + Propionate (n-C3:0) | cytosol | - | exaC [WP_010188677_1] | -
Aldehyde dehydrogenase (butanal, NAD) | Butanal + H2O + NAD+ -> Butyrate (n-C4:0) + 2 H+ + NADH | cytosol | - | CAURI_RS13000 [WP_010187980_1] | -
Arginine deiminase | L-Arginine + H2O -> L-Citrulline + Ammonium | cytosol | 3.5.3.6 | CAURI_RS03215 [WP_010189296_1] | -
Cytidine hydrolase | Cytidine + H2O -> Cytosine + D-Ribose | cytosol | 3.2.2.8 | CAURI_RS07965 [WP_010190319_1] | -
Ribokinase | ATP + D-Ribose -> ADP + H+ + Alpha-D-Ribose 5-phosphate | cytosol | 2.7.1.15 | WP_012714877.1 | -
Ribose 5-phosphate phosphatase | H2O + Alpha-D-Ribose 5-phosphate -> Phosphate + D-Ribose | cytosol | - | CAURI_RS12470 [WP_010188531_1] or WP_012714952.1 | -
Deoxyribokinase | ATP + Deoxyribose -> 2-Deoxy-D-ribose 5-phosphate + ADP + H+ | cytosol | 2.7.1.15 | WP_012714877.1 | -
Deoxyribose-phosphate aldolase | 2-Deoxy-D-ribose 5-phosphate -> Acetaldehyde + Glyceraldehyde 3-phosphate | cytosol | 4.1.2.4 | deoC [WP_010190906_1] | -
Aldehyde dehydrogenase (acetaldehyde, NAD) | Acetaldehyde + H2O + NAD+ -> Acetate + 2 H+ + NADH | cytosol | 1.2.1.5 | CAURI_RS13000 [WP_010187980_1] or exaC [WP_010188677_1] | -
Aldehyde dehydrogenase (acetaldehyde, NADP) | Acetaldehyde + H2O + NADP+ -> Acetate + 2 H+ + NADPH | cytosol | 1.2.1.5 | exaC [WP_010188677_1] | -
Phosphopentomutase 2 (deoxyribose) | 2-Deoxy-D-ribose 1-phosphate <-> 2-Deoxy-D-ribose 5-phosphate | cytosol | 5.4.2.7 | - | -
Beta-fructofuranosidase | H2O + Sucrose 6-phosphate -> D-Fructose + D-Glucose 6-phosphate | cytosol | 3.2.1.26 | CAURI_RS02185 [WP_010189637_1] | -
Phosphoglucomutase | D-Glucose 1-phosphate <-> D-Glucose 6-phosphate | cytosol | 5.4.2.5 | CAURI_RS06540 [WP_010186661_1] or pgm [WP_010191292_1] | -
Alpha,alpha-trehalose-phosphate synthase (UDP-forming) | D-Glucose 6-phosphate + UDPglucose -> H+ + Alpha,alpha'-Trehalose 6-phosphate + UDP | cytosol | 2.4.1.15 | CAURI_RS11555 [WP_010188900_1] | -
Trehalose-6-phosphate hydrolase | H2O + Alpha,alpha'-Trehalose 6-phosphate -> D-Glucose 6-phosphate + D-Glucose | cytosol | 3.2.1.93 | CAURI_RS05675 [WP_012714997_1] | -
Trehalose-phosphatase | H2O + Alpha,alpha'-Trehalose 6-phosphate -> Phosphate + Trehalose | cytosol | 3.1.3.12 | otsB [WP_010188896_1] | -
Maltose trehalose isomerase | Trehalose <-> Maltose | cytosol | 5.4.99.16 | treS [WP_010189346_1] | -
Amylomaltase (maltotriose) | Maltose + Maltotriose -> D-Glucose + Maltotetraose | cytosol | 2.4.1.25 | WP_010190791.1 | -
Amylomaltase (maltotetraose) | Maltose + Maltotetraose -> D-Glucose + Maltopentaose | cytosol | 2.4.1.25 | WP_010190791.1 | -
Amylomaltase (maltopentaose) | Maltose + Maltopentaose -> D-Glucose + Maltohexaose | cytosol | 2.4.1.25 | WP_010190791.1 | -
Amylomaltase (maltohexaose) | Maltose + Maltohexaose -> D-Glucose + Maltoheptaose | cytosol | 2.4.1.25 | WP_010190791.1 | -
Maltodextrin phosphorylase (maltoheptaose) | Maltoheptaose + Phosphate <-> D-Glucose 1-phosphate + Maltohexaose | cytosol | 2.4.1.1 | CAURI_RS08415 [WP_010190461_1] | -
Maltodextrin phosphorylase (maltopentaose) | Maltopentaose + Phosphate <-> D-Glucose 1-phosphate + Maltotetraose | cytosol | 2.4.1.1 | CAURI_RS08415 [WP_010190461_1] | -
Maltodextrin phosphorylase (maltohexaose) | Maltohexaose + Phosphate <-> D-Glucose 1-phosphate + Maltopentaose | cytosol | 2.4.1.1 | CAURI_RS08415 [WP_010190461_1] | -
UDPglucose--hexose-1-phosphate uridylyltransferase | Alpha-D-Galactose 1-phosphate + UDPglucose <-> D-Glucose 1-phosphate + UDPgalactose | cytosol | 2.7.7.12 | - | -
UDPglucose 4-epimerase | UDPglucose <-> UDPgalactose | cytosol | 5.1.3.2 | galE [WP_010190237_1] | -
Maltodextrin glucosidase (maltotetraose) | H2O + Maltotetraose -> D-Glucose + Maltotriose | cytosol | - | - | -
Maltooligosyltrehalose synthase (maltotetraose) | Maltotetraose -> Maltosyltrehalose | cytosol | - | - | -
Maltooligosyltrehalose trehalohydrolase (maltosyltrehalose) | H2O + Maltosyltrehalose -> Maltose + Trehalose | cytosol | - | - | -
Fructose-1-phosphate kinase | ATP + D-Fructose 1-phosphate -> ADP + D-Fructose 1,6-bisphosphate + H+ | cytosol | 2.7.1.56 | CAURI_RS07750 [WP_010190262_1] | -
Galactokinase | ATP + D-Galactose <-> ADP + Alpha-D-Galactose 1-phosphate + H+ | cytosol | 2.7.1.6 | - | -
Glucarate dehydratase | D-Glucarate -> 5-Dehydro-4-deoxy-D-glucarate + H2O | cytosol | 4.2.1.40 | - | -
5-dehydro-4-deoxyglucarate aldolase | 5-Dehydro-4-deoxy-D-glucarate -> 2-Hydroxy-3-oxopropanoate + Pyruvate | cytosol | 4.1.2.20 | CAURI_RS13025 [WP_010187985_1] | -
Hydroxypyruvate isomerase | Hydroxypyruvate <-> 2-Hydroxy-3-oxopropanoate | cytosol | 5.3.1.22 | - | -
Hydroxypyruvate reductase (NADH) | H+ + Hydroxypyruvate + NADH -> (R)-Glycerate + NAD+ | cytosol | 1.1.1.81 | CAURI_RS09715 [WP_012715207_1] | -
Hydroxypyruvate reductase (NADPH) | H+ + Hydroxypyruvate + NADPH -> (R)-Glycerate + NADP+ | cytosol | 1.1.1.81 | CAURI_RS09715 [WP_012715207_1] | -
B-galactosidase | H2O + Lactose -> D-Galactose + D-Glucose | periplasm | 3.2.1.23 | - | -
Lactaldehyde dehydrogenase | H2O + L-Lactaldehyde + NAD+ -> 2 H+ + L-Lactate + NADH | cytosol | 1.2.1.22 | CAURI_RS13000 [WP_010187980_1] or exaC [WP_010188677_1] | -
Lacaldehyde reductase (S-propane-1,2-diol forming) | H+ + L-Lactaldehyde + NADH <-> (S)-Propane-1,2-diol + NAD+ | cytosol | 1.1.1.77 | - | -
2-Oxobutanoate formate lyase | 2-Oxobutanoate + CoA -> Formate + Propanoyl-CoA | cytosol | 2.3.1.54 | pflB [WP_080550395_1] or (pflA [WP_010191239_1] and pflB [WP_080550395_1]) | -
2-methylcitrate synthase | H2O + Oxaloacetate + Propanoyl-CoA -> 2-Methylcitrate + CoA + H+ | cytosol | 2.3.3.5 | - | -
2-methylcitrate dehydratase | 2-Methylcitrate -> Cis-2-Methylaconitate + H2O | cytosol | 4.2.1.79 | prpD [WP_010189379_1] | -
2-methylisocitrate dehydratase | Cis-2-Methylaconitate + H2O <-> Methylisocitrate | cytosol | 4.2.1.99 | - | -
Phosphate acetyltransferase | Phosphate + Propanoyl-CoA -> CoA + Propanoyl phosphate | cytosol | 2.3.1.8 | pta [WP_010188741_1] | -
2-oxopent-4-enoate hydratase | H2O + 2-Oxopent-4-enoate -> 4-Hydroxy-2-oxopentanoate | cytosol | 4.2.1.80 | hpaH [WP_010187987_1] | -
Phosphoglycolate phosphatase | 2-Phosphoglycolate + H2O -> Glycolate + Phosphate | cytosol | 3.1.3.18 | CAURI_RS00260 [WP_010188145_1] | -
Phosphomannomutase | D-Mannose 1-phosphate <-> D-Mannose 6-phosphate | cytosol | 5.4.2.8 | CAURI_RS03515 [WP_010189210_1] or glmM [WP_010189502_1] or CAURI_RS09810 [WP_010190904_1] | -
Mannose 6-phosphate phosphatase | H2O + D-Mannose 6-phosphate -> D-Mannose + Phosphate | cytosol | - | CAURI_RS06955 [WP_010186472_1] or CAURI_RS12470 [WP_010188531_1] or WP_012714952.1 | -
Hexokinase (D-mannose:ATP) | ATP + D-Mannose -> ADP + H+ + D-Mannose 6-phosphate | cytosol | 2.7.1.7 | - | -
Sucrose hydrolyzing enzyme | H2O + Sucrose -> D-Fructose + D-Glucose | cytosol | 3.2.1.48 | CAURI_RS02185 [WP_010189637_1] | -
L(+)-tartrate dehydratase | L-tartrate -> H2O + Oxaloacetate | cytosol | 4.2.1.32 | ttdA [WP_010188701_1] and ttdB [WP_010188703_1] | -
Uridine hydrolase | H2O + Uridine -> D-Ribose + Uracil | cytosol | 3.2.2.3 | CAURI_RS07965 [WP_010190319_1] | -
Glycerol-3-phosphatase | Glycerol 3-phosphate + H2O -> Glycerol + Phosphate | cytosol | 3.1.3.21 | CAURI_RS12470 [WP_010188531_1] or WP_012714952.1 | -
Glycerol kinase | ATP + Glycerol -> ADP + Glycerol 3-phosphate + H+ | cytosol | 2.7.1.30 | glpK [WP_010188529_1] | -

Genes: hpaH, CAURI_RS03240, CAURI_RS01365, CAURI_RS13000, exaC, WP_010190791.1, CAURI_RS03250, CAURI_RS03215, CAURI_RS07965, CAURI_RS13025, WP_012714877.1, deoC, CAURI_RS12470, WP_012714952.1, CAURI_RS02185, CAURI_RS07750, nagB, glpK, WP_010189274.1, CAURI_RS02180, CAURI_RS09715, manA, prpD, prpB, CAURI_RS08415, CAURI_RS04650, CAURI_RS06955, treS, pflB, pflA, CAURI_RS00260, CAURI_RS06540, pgm, CAURI_RS03515, glmM, CAURI_RS09810, CAURI_RS11970, otsB, CAURI_RS11290, pta, ttdA, ttdB, CAURI_RS05675, CAURI_RS11555, galE